A KEGG organism pathway
Organism: Lactococcus lactis subsp. cremoris NZ9000 (Prokaryotes > Bacteria > Bacilli > Lactococcus)
The steps and any description are KEGG's general ones. This genome's genes are matched to them by orthology.

[Reaction sequence 1]
1. Oxaloacetate + Acetyl-CoA <=> Citrate. Citrate + CoA <=> Acetyl-CoA + H2O + Oxaloacetate (R00351, EC 2.3.3.1). Catalysed by citrate synthase: LLNZ_03280.
2. Citrate <=> Isocitrate. Citrate <=> cis-Aconitate + H2O (R01325, EC 4.2.1.3). Catalysed by aconitate hydratase: LLNZ_03285. Then: Isocitrate <=> cis-Aconitate + H2O (R01900, EC 4.2.1.3). Catalysed by aconitate hydratase: LLNZ_03285. Alternatively: Citrate <=> Isocitrate (R01324, EC 4.2.1.3). Catalysed by aconitate hydratase: LLNZ_03285.
3. Isocitrate => 2-Oxoglutarate. Isocitrate + NADP+ <=> Oxalosuccinate + NADPH + H+ (R01899, EC 1.1.1.42). Catalysed by isocitrate dehydrogenase: LLNZ_03290. Then: Oxalosuccinate <=> 2-Oxoglutarate + CO2 (R00268, EC 1.1.1.42). Catalysed by isocitrate dehydrogenase: LLNZ_03290. Alternatively: Isocitrate + NADP+ <=> 2-Oxoglutarate + CO2 + NADPH + H+ (R00267, EC 1.1.1.42). Catalysed by isocitrate dehydrogenase: LLNZ_03290.

[Reaction sequence 2]
1. Pyruvate + Thiamin diphosphate => 2-(alpha-Hydroxyethyl)thiamine diphosphate. Pyruvate + Thiamin diphosphate <=> 2-(alpha-Hydroxyethyl)thiamine diphosphate + CO2 (R00014, EC 1.2.4.1). Catalysed by pyruvate dehydrogenase E1 component subunit alpha: LLNZ_00365; pyruvate dehydrogenase E1 component subunit beta: LLNZ_00360.
2. 2-(alpha-Hydroxyethyl)thiamine diphosphate + Enzyme N6-(lipoyl)lysine <=> [Dihydrolipoyllysine-residue acetyltransferase] S-acetyldihydrolipoyllysine + Thiamin diphosphate (R03270, EC 1.2.4.1). Catalysed by pyruvate dehydrogenase E1 component subunit alpha: LLNZ_00365; pyruvate dehydrogenase E1 component subunit beta: LLNZ_00360.
3. [Dihydrolipoyllysine-residue acetyltransferase] S-acetyldihydrolipoyllysine <=> Acetyl-CoA + Enzyme N6-(dihydrolipoyl)lysine. Acetyl-CoA + Enzyme N6-(dihydrolipoyl)lysine <=> CoA + [Dihydrolipoyllysine-residue acetyltransferase] S-acetyldihydrolipoyllysine (R02569, EC 2.3.1.12). Catalysed by pyruvate dehydrogenase E2 component (dihydrolipoyllysine-residue acetyltransferase): LLNZ_00355.
* Alternative to steps 1-3: Pyruvate => Acetyl-CoA. Pyruvate + CoA + NAD+ <=> Acetyl-CoA + CO2 + NADH + H+ (R00209, EC 1.2.1.104). Catalysed by pyruvate dehydrogenase E1 component subunit alpha: LLNZ_00365; pyruvate dehydrogenase E1 component subunit beta: LLNZ_00360; dihydrolipoyl dehydrogenase: LLNZ_00350; pyruvate dehydrogenase E2 component (dihydrolipoyllysine-residue acetyltransferase): LLNZ_00355. Alternatively: 2 Reduced ferredoxin + Acetyl-CoA + CO2 + 2 H+ <=> 2 Oxidized ferredoxin + Pyruvate + CoA (R01196, EC 1.2.7.1). Catalysed by pyruvate-ferredoxin/flavodoxin oxidoreductase: LLNZ_02315. Alternatively: Pyruvate + CoA + Oxidized flavodoxin <=> Acetyl-CoA + CO2 + Reduced flavodoxin (R10866, EC 1.2.8.1). Catalysed by pyruvate-ferredoxin/flavodoxin oxidoreductase: LLNZ_02315.
4. Enzyme N6-(dihydrolipoyl)lysine <=> Enzyme N6-(lipoyl)lysine. Enzyme N6-(dihydrolipoyl)lysine + NAD+ <=> Enzyme N6-(lipoyl)lysine + NADH + H+ (R07618, EC 1.8.1.4). Catalysed by dihydrolipoyl dehydrogenase: LLNZ_00350.

[Further reactions]
* Pyruvate => Oxaloacetate. ATP + Pyruvate + HCO3- <=> ADP + Orthophosphate + Oxaloacetate (R00344, EC 6.4.1.1). Catalysed by pyruvate carboxylase: LLNZ_03275.

This pathway is Citrate cycle (TCA cycle) - Lactococcus lactis subsp. cremoris NZ9000.
KEGG pathway lln00020
Class: Metabolism > Carbohydrate metabolism

[Modules complete in this genome]
* Citrate cycle, first carbon oxidation, oxaloacetate => 2-oxoglutarate (M00010)
* Pyruvate oxidation, pyruvate => acetyl-CoA (M00307)
